EMBL GEMs Fusicatenibacter saccharivorans 2789STDY5608849: Valine, leucine, and isoleucine metabolism
Organism: Fusicatenibacter saccharivorans 2789STDY5608849
15 reactions and 15 genes.
The model file names no subsystems; reactions are grouped by the subsystem or pathway that their identifiers have in BiGG, VMH, KEGG or MetaCyc, so a group may be only a fragment of its pathway.

1. Acetolactate synthase (ACLS), EC 2.2.1.6
   H+ + 2 Pyruvate -> (S)-2-Acetolactate + CO2  (cytosol)
   Genes: WP_055228624.1 or (WP_022461391.1 and WP_055228624.1) or (WP_022463092.1 and WP_055228624.1) or (WP_055226439.1 and WP_055228624.1)

2. Ketol-acid reductoisomerase (2,3-dihydroxy-3-methylbutanoate) (KARA1), EC 1.1.1.86
   (R)-2,3-Dihydroxy-3-methylbutanoate + NADP+ <-> (S)-2-Acetolactate + H+ + NADPH  (cytosol)
   Genes: WP_055226438.1

3. Dihydroxy-acid dehydratase (2,3-dihydroxy-3-methylbutanoate) (DHAD1), EC 4.2.1.9
   (R)-2,3-Dihydroxy-3-methylbutanoate -> 3-Methyl-2-oxobutanoate + H2O  (cytosol)
   Genes: WP_055227858.1 or WP_055228625.1

4. 2-isopropylmalate synthase (IPPS), EC 2.3.3.13
   3-Methyl-2-oxobutanoate + Acetyl-CoA + H2O -> 3-Carboxy-3-hydroxy-4-methylpentanoate + CoA + H+  (cytosol)
   Genes: WP_055226537.1

5. 2-isopropylmalate hydratase (IPPMIb), EC 4.2.1.33
   2-Isopropylmaleate + H2O <-> 3-Carboxy-3-hydroxy-4-methylpentanoate  (cytosol)
   Genes: PGS38_RS00190 [WP_055218301_1] or (PGS38_RS00200 [WP_022462500_1] and WP_055218299.1) or (WP_055218299.1 and PGS38_RS00190 [WP_055218301_1]) or (PGS38_RS00190 [WP_055218301_1] and WP_055228472.1)

6. Valine transaminase (VALTA), EC 2.6.1.6
   2-Oxoglutarate + L-Valine <-> 3-Methyl-2-oxobutanoate + L-Glutamate  (cytosol)
   Genes: WP_022461483.1

7. Isoleucine transaminase (ILETA), EC 2.6.1.42
   2-Oxoglutarate + L-Isoleucine <-> (S)-3-Methyl-2-oxopentanoate + L-Glutamate  (cytosol)
   Genes: WP_022461483.1

8. Leucine transaminase (LEUTA), EC 2.6.1.67
   2-Oxoglutarate + L-Leucine <-> 4-Methyl-2-oxopentanoate + L-Glutamate  (cytosol)
   Genes: WP_022461483.1

9. 3-isopropylmalate dehydrogenase (IPMD), EC 1.1.1.85
   3-Carboxy-2-hydroxy-4-methylpentanoate + NAD+ -> 3-Carboxy-4-methyl-2-oxopentanoate + H+ + NADH  (cytosol)
   Genes: WP_055228626.1

10. 2-Oxo-4-methyl-3-carboxypentanoate decarboxylation (OMCDC), EC 1.1.1.85
   3-Carboxy-4-methyl-2-oxopentanoate + H+ -> 4-Methyl-2-oxopentanoate + CO2  (cytosol)
   Genes: WP_055228626.1 (can also be spontaneous)

11. 3-isopropylmalate dehydratase (IPPMIa), EC 4.2.1.33
   3-Carboxy-2-hydroxy-4-methylpentanoate <-> 2-Isopropylmaleate + H2O  (cytosol)
   Genes: PGS38_RS00190 [WP_055218301_1] or (PGS38_RS00200 [WP_022462500_1] and WP_055218299.1) or (WP_055218299.1 and PGS38_RS00190 [WP_055218301_1]) or (PGS38_RS00190 [WP_055218301_1] and WP_055228472.1)

12. L-threonine deaminase (THRD_L), EC 4.3.1.19
   L-Threonine -> 2-Oxobutanoate + Ammonium  (cytosol)
   Genes: ilvA [WP_055219017_1]

13. 2-aceto-2-hydroxybutanoate synthase (ACHBS), EC 2.2.1.6
   2-Oxobutanoate + H+ + Pyruvate -> (S)-2-Aceto-2-hydroxybutanoate + CO2  (cytosol)
   Genes: (WP_022461391.1 and WP_055228624.1) or (WP_022463092.1 and WP_055228624.1) or (WP_055226439.1 and WP_055228624.1)

14. Ketol-acid reductoisomerase (2-Acetolactate) (KARA2), EC 1.1.1.86
   (S)-2-Aceto-2-hydroxybutanoate + H+ + NADPH <-> (R)-2,3-Dihydroxy-3-methylpentanoate + NADP+  (cytosol)
   Genes: WP_055226438.1

15. Dihydroxy-acid dehydratase (2,3-dihydroxy-3-methylpentanoate) (DHAD2), EC 4.2.1.9
   (R)-2,3-Dihydroxy-3-methylpentanoate -> (S)-3-Methyl-2-oxopentanoate + H2O  (cytosol)
   Genes: WP_055227858.1 or WP_055228625.1

Genes: WP_022461391.1, WP_055228624.1, WP_022463092.1, WP_055226439.1, WP_055227858.1, WP_055228625.1, WP_022461483.1, WP_055228626.1, PGS38_RS00190, PGS38_RS00200, WP_055218299.1, WP_055228472.1, WP_055226537.1, WP_055226438.1, ilvA